1897011.0 (lanl/friendlyNets): Glycerophospholipid metabolism
Organism: Oscillibacter sp. 57_20
3 reactions and 1 gene.
The model file names no subsystems; reactions are grouped by the subsystem or pathway that their identifiers have in BiGG, VMH, KEGG or MetaCyc, so a group may be only a fragment of its pathway.

reaction | equation | compartment | EC | gene rule | PMID
sn-Glycerol-3-phosphate:NADP+ 2-oxidoreductase | NADP + Glycerol-3-phosphate <-> Glycerone-phosphate + NADPH + H+ | cytosol | 1.1.1.94 | OLA41020.1 | -
sn-Glycerol-3-phosphate:NAD+ 2-oxidoreductase | NAD + Glycerol-3-phosphate <-> NADH + H+ + Glycerone-phosphate | cytosol | 1.1.1.8, 1.1.1.94 | OLA41020.1 | -
CDPglycerol phosphoglycerohydrolase | CMP + 2 H+ + Glycerol-3-phosphate -> H2O + CDPglycerol | cytosol | 3.6.1.16 | - | -